Phosphatidylethanolamine Biosynthesis PE(20:4(8Z,11Z,14Z,17Z)/18:1(9Z)) (SMP0015584, PW016456)

Organism: Homo sapiens
Category: Metabolic

Description:
Phosphatidylethanolamines (PE) are a class of phospholipids that incorporate a phosphoric acid headgroup into a diacylglycerol backbone. They are the second most abundant phospholipid in eukaryotic cell membranes, and contrary to phosphatidylcholine, it is concentrated with phosphatidylserine in the cell membrane's inner leaflet. In Homo sapiens, there exist two phosphatidylethanolamine biosynthesis pathways. In the visualization, all enzymes that are dark green in colour are membrane-localized. The first pathway synthesizes phosphatidylethanolamine from ethanolamine via the Kennedy pathway. First, the cytosol-localized enzyme choline/ethanolamine kinase catalyzes the conversion of choline into phosphocholine. Second, choline-phosphate cytidylyltransferase, localized to the endoplasmic reticulum membrane, catalyzes the conversion of phosphocholine to CDP-choline. Last, choline/ethanolaminephosphotransferase catalyzes phosphatidylcholine biosynthesis from CDP-choline. It requires either magnesium or manganese ions as cofactors. Phosphatidylethanolamine is also synthesized from phosphatidylserine at the mitochondrial inner membrane by phosphatidylserine decarboxylase. Phosphatidylserine, itself, is synthesized using a base-exchange reaction with phosphatidylcholine. This reaction is catalyzed by phosphatidylserine synthase which is located in the endoplasmic reticulum membrane.

Reactions:
1. L-Serine + PC(20:4(8Z,11Z,14Z,17Z)/18:1(9Z)) => Choline + PS(20:4(8Z,11Z,14Z,17Z)/18:1(9Z)); catalysed by Phosphatidylserine synthase 1 (PTDSS1); EC 2.7.8.-
2. PS(20:4(8Z,11Z,14Z,17Z)/18:1(9Z)) => PE(20:4(8Z,11Z,14Z,17Z)/18:1(9Z)) + Carbon dioxide; catalysed by Phosphatidylserine decarboxylase proenzyme (PISD)
3. Ethanolamine + Adenosine triphosphate => Adenosine diphosphate + Hydrogen Ion + O-Phosphoethanolamine; catalysed by Choline kinase alpha (CHKA); EC 2.7.1.82
4. Cytidine triphosphate + O-Phosphoethanolamine => CDP-Ethanolamine + Pyrophosphate; catalysed by Ethanolamine-phosphate cytidylyltransferase (PCYT2); EC 2.7.7.14
5. DG(20:4(8Z,11Z,14Z,17Z)/18:1(9Z)/0:0) + CDP-Ethanolamine => Cytidine monophosphate + PE(20:4(8Z,11Z,14Z,17Z)/18:1(9Z)); catalysed by Choline/ethanolaminephosphotransferase 1 (CEPT1)

Linked pathways:
Phosphatidylcholine Biosynthesis via PC(20:4(8Z,11Z,14Z,17Z)/18:1(9Z))

Proteins:
Phosphatidylserine synthase 1 (PTDSS1, P48651); Phosphatidylserine decarboxylase proenzyme (PISD, Q9UG56); Ethanolamine-phosphate cytidylyltransferase (PCYT2, Q99447); Choline/ethanolaminephosphotransferase 1 (CEPT1, Q9Y6K0); Choline kinase alpha (CHKA, P35790)

Metabolites:
Adenosine diphosphate; Adenosine triphosphate; CDP-Ethanolamine; Carbon dioxide; Choline; Cytidine monophosphate; Cytidine triphosphate; DG(20:4(8Z,11Z,14Z,17Z)/18:1(9Z)/0:0); Ethanolamine; Hydrogen Ion; L-Serine; O-Phosphoethanolamine; PC(20:4(8Z,11Z,14Z,17Z)/18:1(9Z)); PE(20:4(8Z,11Z,14Z,17Z)/18:1(9Z)); PS(20:4(8Z,11Z,14Z,17Z)/18:1(9Z)); Pyrophosphate

References:
PMID 22791820, PMID 10893425, PMID 19915674, PMID 1618328, PMID 16554811, PMID 15489334, PMID 9083101, PMID 14702039